One subsystem of SRR9205553.asm1 (Gibbons-Lab/2021_microbiome_course_data), a genome-scale metabolic model of an organism or community that the file does not name: 11 reactions and 9 genes.
The model file names no subsystems; reactions are grouped by the subsystem or pathway that their identifiers have in BiGG, VMH, KEGG or MetaCyc, so a group may be only a fragment of its pathway.

1. Aldehyde dehydrogenase  aminoacetaldehyde  NAD
   Aminoacetaldehyde C2H5NO + H2O + NAD+ => Glycine + 2 H+ + NADH  (cytosol)
   MetaNetX MNXR95752

2. Arabinose reductase, EC 1.1.1.2, 1.1.1.21
   L-Arabinose + H+ + NADPH <=> L Arabinitol + NADP+  (cytosol)
   Genes: k141_85_57
   MetaNetX MNXR95911

3. Galactarate dehydratase, EC 4.2.1.42
   D Galactarate => 5 Dehydro 4 deoxy D glucarate + H2O  (cytosol)
   Genes: k141_81_8
   Rhea 16005, 16006; KEGG R05608; MetaNetX MNXR99955

4. 5 dehydro 4 deoxyglucarate dehydratase
   5 Dehydro 4 deoxy D glucarate + H+ => 2 5 Dioxopentanoate + CO2 + H2O  (cytosol)
   MetaNetX MNXR97069

5. Glyoxalate carboligase, EC 4.1.1.47
   2 Glyoxylate + H+ => 2 Hydroxy 3 oxopropanoate + CO2  (cytosol)
   Genes: k141_95_13
   Rhea 10136, 10137; KEGG R00013; MetaNetX MNXR100303

6. 2 hydroxy 3 oxopropionate reductase  NAD, EC 1.1.1.60
   (R)-Glycerate + NAD+ <=> 2 Hydroxy 3 oxopropanoate + H+ + NADH  (cytosol)
   Rhea 18845, 18846; KEGG R01745; MetaNetX MNXR100682

7. Gluconokinase, EC 2.7.1.12
   ATP + D Gluconate <=> 6-Phospho-D-gluconate + ADP + H+  (cytosol)
   Genes: k141_77_9
   Rhea 19433, 19434; KEGG R01737; MetaNetX MNXR100390

8. Inositol catabolic reactions  lumped
   2-Inosose + ATP => ADP + Dihydroxyacetone phosphate + 2 H+ + Malonate semialdehyde  (cytosol)
   Genes: k141_117_38 and k141_73_39 and k141_95_13
   MetaNetX MNXR100843

9. Alpha N arabinofuranosidase
   Alpha L Arabinan + 3 H2O => 3 L-Arabinose  (extracellular space)
   Genes: k141_25_13
   MetaNetX MNXR100955

10. B phosphoglucomutase, EC 5.4.2.6
   Beta D glucose 6 phosphate <=> Beta D Glucose 1 phosphate  (cytosol)
   Genes: k141_113_279
   Rhea 20113, 20114; KEGG R02728; MetaNetX MNXR102549

11. Succinate dehydrogenase
   FADH2 [cytosol] + 2 H+ [extracellular space] + Menaquinone 7 [cytosol] => FAD [cytosol] + 2 H+ [cytosol] + Menaquinol 7 [cytosol]
   Genes: k141_103_186
   MetaNetX MNXR104631

Genes: k141_85_57, k141_81_8, k141_95_13, k141_77_9, k141_117_38, k141_73_39, k141_25_13, k141_113_279, k141_103_186

Subsystem: Carbohydrates and related molecules